Nitrotoluene degradation in Methanococcoides burtonii (strain DSM 6242)
Subsystem of Path2Models BMID000000141503, a genome-scale metabolic model of Methanococcoides burtonii (strain DSM 6242). It holds 1 reaction and 9 genes.
The model assigns no subsystems; reactions are grouped by the KEGG pathway of their KEGG reaction, so a group may be only a fragment of its pathway. Arrows are two-way because the pipeline did not curate directions.

1. R08034 (MNXR17778_i), EC 1.12.7.2, 1.12.99.6, 1.2.7.1, 1.2.7.4, 1.2.99.2, 2.1.1.245
   2,4-Diamino-6-nitrotoluene <=> 2,4-Diamino-6-hydroxylaminotoluene  (intracellular)
   Genes: MBUR_RS11140 or porD or porA or porB or cdhA or cdhB or cdhC or cdhD or acsC

Genes: MBUR_RS11140, porD, porA, porB, cdhA, cdhB, cdhC, cdhD, acsC